One subsystem of TannulataAnkara (maureencarey/paradigm), a genome-scale metabolic model of an organism or community that the file does not name: 3 reactions and 2 genes.
The model file names no subsystems; reactions are grouped by the subsystem or pathway that their identifiers have in BiGG, VMH, KEGG or MetaCyc, so a group may be only a fragment of its pathway.

1. Selenocysteine reductase
   H+ + Pyridoxine 5'-phosphate + Selenocysteine → L-Alanine + Pyridoxal 5'-phosphate + Selenide  (cytosol)
   Genes: TA16295-t26_1-p1
   MetaNetX MNXR104312

2. Se-Adenosylselenohomocysteine hydrolase, EC 3.3.1.1
   H2O + Se-Adenosylselenohomocysteine → Adenosine + H+ + Selenohomocysteine  (cytosol)
   Genes: TA05430-t26_1-p1
   MetaNetX MNXR104302

3. Selenite:ferredoxin oxidoreductase, cytosol, EC 1.8.7.1
   6 Reduced ferredoxin + Selenite → 6 Oxidized ferredoxin + 3 H2O + 6 H+ + Selenide  (cytosol)
   KEGG R03600; MetaNetX MNXR104324

Subsystem: Selenoamino acid metabolism